One subsystem of output_orthofinder_from_HS (PaulineGHG/aucomana), a genome-scale metabolic model of an organism or community that the file does not name: 8 reactions and 8 genes.

1. 5,10-methenyltetrahydrofolate synthetase
   a (6S)-5-formyltetrahydrofolate + ATP → a 5,10-methenyltetrahydrofolate + ADP + phosphate  (cytosol)
   Genes: EC042_3122

2. methylenetetrahydrofolate dehydrogenase/methenyltetrahydrofolate cyclohydrolase
   a 5,10-methenyltetrahydrofolate + H2O ⇌ an N10-formyltetrahydrofolate + H+  (cytosol)
   Genes: EC042_0572

3. methylenetetrahydrofolate dehydrogenase/methenyltetrahydrofolate cyclohydrolase
   a 5,10-methylenetetrahydrofolate + NADP+ ⇌ a 5,10-methenyltetrahydrofolate + NADPH  (cytosol)
   Genes: EC042_0572

4. methionine synthase
   L-homocysteine + a 5-methyltetrahydrofolate → L-methionine + a tetrahydrofolate  (cytosol)
   Genes: EC042_4381 and EC042_0756

5. glycine cleavage system H protein
   glycine + a tetrahydrofolate + NAD+ ⇌ a 5,10-methylenetetrahydrofolate + ammonium + CO2 + NADH  (cytosol)
   Genes: EC042_3115

6. serine hydroxymethyltransferase
   L-serine + a tetrahydrofolate ⇌ a 5,10-methylenetetrahydrofolate + glycine + H2O  (cytosol)
   Genes: EC042_2755

7. thymidylate synthase
   a 5,10-methylenetetrahydrofolate + dUMP → dTMP + a 7,8-dihydrofolate  (cytosol)
   Genes: EC042_3024

8. dihydrofolate reductase
   a 7,8-dihydrofolate + NADPH + H+ → a tetrahydrofolate + NADP+  (cytosol)
   Genes: EC042_0050

Subsystem: folate transformations II